Mergem of iYO844 translated to bigg (mergem v1.1.0) (felipeg210303/B.-subtilis-FBA): Cell Envelope Biosynthesis
Organism: Bacillus subtilis subsp. subtilis str. 168
18 reactions and 19 genes.
The model file names no subsystems; reactions are grouped by the subsystem or pathway that their identifiers have in BiGG, VMH, KEGG or MetaCyc, so a group may be only a fragment of its pathway.

1. Ethanolamine ammonia-lyase, EC 4.3.1.7
   Ethanolamine → Acetaldehyde + Ammonium  (cytosol)

2. Glucosamine-1-phosphate N-acetyltransferase, EC 2.3.1.4, 2.3.1.157
   Acetyl-CoA + D-Glucosamine 1-phosphate ⇌ N-Acetyl-D-glucosamine 1-phosphate + CoA + H+  (cytosol)
   Genes: glmU [BSU00500]

3. UTP-glucose-1-phosphate uridylyltransferase (irreversible), EC 2.7.7.9, 2.7.7.64
   D-Glucose 1-phosphate + H+ + UTP ⇌ Diphosphate + UDPglucose  (cytosol)
   Genes: gtaB [BSU35670]

4. UDPglucose 6-dehydrogenase, EC 1.1.1.22
   H2O + 2 NAD+ + UDPglucose ⇌ 3 H+ + 2 NADH + UDP-D-glucuronate  (cytosol)
   Genes: tuaD [BSU35580]

5. Glutamate racemase, EC 5.1.1.3
   D-Glutamate ⇌ L-Glutamate  (cytosol)
   Genes: murI [BSU26810] or rcmE [BSU28390]

6. Glutamine-fructose-6-phosphate transaminase, EC 2.6.1.16
   D-Fructose 6-phosphate + L-Glutamine → D-Glucosamine 6-phosphate + L-Glutamate  (cytosol)
   Genes: glmS [BSU01780]

7. Phosphoglucosamine mutase, EC 5.4.2.10
   D-Glucosamine 1-phosphate ⇌ D-Glucosamine 6-phosphate  (cytosol)
   Genes: glmM [BSU01770]

8. Myo-inositol 1-phosphatase, EC 3.1.3.25
   H2O + 1D-myo-Inositol 1-phosphate → Myo-Inositol + Phosphate  (cytosol)
   Genes: suhB [BSU14670]

9. UDP-N-acetylglucosamine 2-epimerase, EC 5.1.3.14
   UDP-N-acetyl-D-glucosamine ⇌ UDP-N-acetyl-D-mannosamine  (cytosol)
   Genes: mnaA [BSU35660]

10. UDP-N-acetylglucosamine 1-carboxyvinyltransferase, EC 2.5.1.7
   Phosphoenolpyruvate + UDP-N-acetyl-D-glucosamine → Phosphate + UDP-N-acetyl-3-O-(1-carboxyvinyl)-D-glucosamine  (cytosol)
   Genes: murAA [BSU36760] or murAB [BSU37100]

11. UDP-N-acetylenolpyruvoylglucosamine reductase, EC 1.3.1.98
   H+ + NADPH + UDP-N-acetyl-3-O-(1-carboxyvinyl)-D-glucosamine → NADP+ + UDP-N-acetylmuramate  (cytosol)
   Genes: murB [BSU15230]

12. UDP-N-acetylmuramoyl-L-alanine synthetase, EC 6.3.2.8
   L-Alanine + ATP + UDP-N-acetylmuramate → ADP + H+ + Phosphate + UDP-N-acetylmuramoyl-L-alanine  (cytosol)
   Genes: murC [BSU29790]

13. UDP-N-acetylmuramoyl-L-alanyl-D-glutamate synthetase, EC 6.3.2.9
   ATP + D-Glutamate + UDP-N-acetylmuramoyl-L-alanine → ADP + H+ + Phosphate + UDP-N-acetylmuramoyl-L-alanyl-D-glutamate  (cytosol)
   Genes: murD [BSU15200]

14. UDP-N-acetylmuramoyl-L-alanyl-D-glutamyl-meso-2,6-diaminopimelate synthetase, EC 6.3.2.13
   Meso-2,6-Diaminoheptanedioate + ATP + UDP-N-acetylmuramoyl-L-alanyl-D-glutamate → ADP + H+ + Phosphate + UDP-N-acetylmuramoyl-L-alanyl-D-gamma-glutamyl-meso-2,6-diaminopimelate  (cytosol)
   Genes: murE [BSU15180]

15. UDP-N-acetylmuramoyl-L-alanyl-D-glutamyl-meso-2,6-diaminopimeloyl-D-alanyl-D-alanine synthetase, EC 6.3.2.10
   D-Alanyl-D-alanine + ATP + UDP-N-acetylmuramoyl-L-alanyl-D-gamma-glutamyl-meso-2,6-diaminopimelate → ADP + H+ + Phosphate + UDP-N-acetylmuramoyl-L-alanyl-D-glutamyl-meso-2,6-diaminopimeloyl-D-alanyl-D-alanine  (cytosol)
   Genes: murF [BSU04570]

16. Phospho-N-acetylmuramoyl-pentapeptide-transferase (meso-2,6-diaminopimelate), EC 2.7.8.13
   Undecaprenyl phosphate + UDP-N-acetylmuramoyl-L-alanyl-D-glutamyl-meso-2,6-diaminopimeloyl-D-alanyl-D-alanine → Undecaprenyl-diphospho-N-acetylmuramoyl-L-alanyl-D-glutamyl-meso-2,6-diaminopimeloyl-D-alanyl-D-alanine + UMP  (cytosol)
   Genes: mraY [BSU15190]

17. UDP-N-acetylglucosamine-N-acetylmuramyl-(pentapeptide)pyrophosphoryl-undecaprenol N-acetylglucosamine transferase, EC 2.4.1.227
   UDP-N-acetyl-D-glucosamine + Undecaprenyl-diphospho-N-acetylmuramoyl-L-alanyl-D-glutamyl-meso-2,6-diaminopimeloyl-D-alanyl-D-alanine → H+ + Undecaprenyl-diphospho-N-acetylmuramoyl-(N-acetylglucosamine)-L-ala-D-glu-meso-2,6-diaminopimeloyl-D-ala-D-ala + UDP  (cytosol)
   Genes: murG [BSU15220]

18. Undecaprenyl-diphosphatase
   H2O + Undecaprenyl diphosphate → H+ + Phosphate + Undecaprenyl phosphate  (cytosol)
   Genes: uppP [BSU31150]